One subsystem of AGORA2 Escherichia coli 96 0932, a genome-scale metabolic model of Escherichia coli 96 0932, version 2.01: 20 reactions and 17 genes.

- Glyceraldehyde 3-phosphate + proton + Pyruvate -> Carbon dioxide + 1-deoxy-D-xylulose 5-phosphate in the cytosol. 1-deoxy-D-xylulose 5-phosphate synthase (EC 4.1.3.37), encoded by 1005413.3.752.peg.
- 1-deoxy-D-xylulose 5-phosphate + proton + Nicotinamide adenine dinucleotide phosphate - reduced <-> 2-C-methyl-D-erythritol 4-phosphate + Nicotinamide adenine dinucleotide phosphate in the cytosol. 1-deoxy-D-xylulose reductoisomerase, reversible (EC 1.1.1.267), encoded by EC960932_RS22595 or WP_000811924.1.
- 2-C-methyl-D-erythritol 4-phosphate + CTP + proton -> 4-(cytidine 5-diphospho)-2-C-methyl-D-erythritol + Diphosphate in the cytosol. 2-C-methyl-D-erythritol 4-phosphate cytidylyltransferase (EC 2.7.7.60), encoded by EC960932_RS07840 or WP_000246158.1.
- 4-(cytidine 5-diphospho)-2-C-methyl-D-erythritol + ATP -> 2-phospho-4-(cytidine 5-diphospho)-2-C-methyl-D-erythritol + ADP + proton in the cytosol. 4-(cytidine 5-diphospho)-2-C-methyl-D-erythritol kinase (EC 2.7.1.148), encoded by EC960932_RS16315.
- 2-phospho-4-(cytidine 5-diphospho)-2-C-methyl-D-erythritol -> 2-C-methyl-D-erythritol 2,4-cyclodiphosphate + CMP in the cytosol. 2-C-methyl-D-erythritol 2,4-cyclodiphosphate synthase (EC 4.6.1.12), encoded by EC960932_RS07845 or WP_001219242.1.
- 2-C-methyl-D-erythritol 2,4-cyclodiphosphate + Nicotinamide adenine dinucleotide - reduced -> 1-hydroxy-2-methyl-2-(E)-butenyl 4-diphosphate + Water + Nicotinamide adenine dinucleotide in the cytosol. 2C-methyl-D-erythritol 2,4 cyclodiphosphate dehydratase (EC 1.17.7.1), encoded by EC960932_RS08885.
- 1-hydroxy-2-methyl-2-(E)-butenyl 4-diphosphate + proton + Nicotinamide adenine dinucleotide - reduced -> Dimethylallyl diphosphate + Water + Nicotinamide adenine dinucleotide in the cytosol. 1-hydroxy-2-methyl-2-(E)-butenyl 4-diphosphate reductase (dmpp) (EC 1.17.1.2), encoded by EC960932_RS23285 or WP_001166395.1.
- Aspulvinone E + 2 Dimethylallyl diphosphate <-> Aspulvinone H + 2 Diphosphate in the cytosol. Dimethylallyl-diphosphate:aspulvinone-E dimethylallyltransferase, encoded by EC960932_RS01265.
- 1-hydroxy-2-methyl-2-(E)-butenyl 4-diphosphate + proton + Nicotinamide adenine dinucleotide phosphate - reduced <-> Dimethylallyl diphosphate + Water + Nicotinamide adenine dinucleotide phosphate in the cytosol. 4-hydroxy-3-methylbut-2-enyl diphosphate reductase (NADP), reversible (EC 1.17.1.2), encoded by EC960932_RS23285 or WP_001166395.1.
- Dimethylallyl diphosphate + Leachianone G <-> Diphosphate + Sophoraflavanone G in the cytosol. dimethylallyl-diphosphate:leachianone-G 2-dimethylallyltransferase, encoded by EC960932_RS00550.
- Dimethylallyl diphosphate + Naringenin <-> Flavaprenin + Diphosphate in the cytosol. dimethylallyl-diphosphate:naringenin 8-dimethylallyltransferase, encoded by EC960932_RS01830.
- 1-hydroxy-2-methyl-2-(E)-butenyl 4-diphosphate + proton + Nicotinamide adenine dinucleotide - reduced -> Water + Isopentenyl diphosphate + Nicotinamide adenine dinucleotide in the cytosol. 1-hydroxy-2-methyl-2-(E)-butenyl 4-diphosphate reductase (ipdp) (EC 1.17.1.2), encoded by WP_001166395.1 or EC960932_RS23285.
- 2-trans,6-trans,10-trans-geranylgeranyl diphosphate(3-) + Isopentenyl diphosphate -> all-trans-Pentaprenyl diphosphate + Diphosphate in the cytosol. geranylgeranyltranstransferase (EC 2.5.1.81), encoded by EC960932_RS05640 or WP_001047341.1.
- Isopentenyl diphosphate + all-trans-Pentaprenyl diphosphate -> all-trans-Hexaprenyl diphosphate + Diphosphate in the cytosol. trans-pentaprenyltranstransferase (EC 2.5.1.90), encoded by WP_001047341.1 or EC960932_RS05640.
- all-trans-Hexaprenyl diphosphate + Isopentenyl diphosphate -> all-trans-Heptaprenyl diphosphate + Diphosphate in the cytosol. trans-hexaprenyltranstransferase (EC 2.5.1.30), encoded by EC960932_RS05640 or WP_001047341.1.
- all-trans-Heptaprenyl diphosphate + Isopentenyl diphosphate -> all-trans-Octaprenyl diphosphate + Diphosphate in the cytosol. all-trans-Heptaprenyltransferase (EC 2.5.1.90), encoded by WP_001047341.1 or EC960932_RS05640.
- Farnesyl diphosphate + 4 Isopentenyl diphosphate -> all-trans-Heptaprenyl diphosphate + 4 Diphosphate in the cytosol. prenyl transferase (EC 2.5.1.30), no gene assigned.
- 1-hydroxy-2-methyl-2-(E)-butenyl 4-diphosphate + proton + Nicotinamide adenine dinucleotide phosphate - reduced -> Water + Isopentenyl diphosphate + Nicotinamide adenine dinucleotide phosphate in the cytosol. isopentenyl-diphosphateNAD(P)+ oxidoreductase (EC 1.17.1.2), encoded by EC960932_RS23285 or WP_001166395.1.
- Water + O2 + Prenyl-L-cysteine -> L-cysteine + Hydrogen peroxide + Prenal in the cytosol. S-prenyl-L-cysteine:oxygen oxidoreductase, encoded by WP_001301936.1.
- 4-hydroxybenzoate + all-trans-Nonaprenyl diphosphate; solanesyl diphosphate <-> Nonaprenyl-4-hydroxybenzoate + Diphosphate in the cytosol. solanesyl-diphosphate:4-hydroxybenzoate nonaprenyltransferase, encoded by EC960932_RS01265.

Genes: EC960932_RS16315, EC960932_RS01265, EC960932_RS23285, WP_001166395.1, EC960932_RS22595, WP_000811924.1, 1005413.3.752.peg, EC960932_RS05640, WP_001047341.1, EC960932_RS00550, EC960932_RS08885, EC960932_RS07845, WP_001219242.1, EC960932_RS07840, WP_000246158.1, EC960932_RS01830, WP_001301936.1

Subsystem: Terpenoid backbone biosynthesis